One subsystem of Salmonella typhimurium LT2 (ModelSEED/ProjectNotebooks), a genome-scale metabolic model of Salmonella enterica subsp. enterica serovar Typhimurium str. LT2: 4 reactions and 5 genes.
The model file names no subsystems; reactions are grouped by the subsystem or pathway that their identifiers have in BiGG, VMH, KEGG or MetaCyc, so a group may be only a fragment of its pathway.

reaction | equation | compartment | EC | gene rule | PMID
6-Carboxyhexanoyl-CoA:L-alanine C-carboxyhexanoyltransferase | L-Alanine + Pimeloyl-CoA + H+ → CoA + 8-Amino-7-oxononanoate + CO2 | cytosol | 2.3.1.47 | peg_761 | -
S-Adenosyl-L-methionine:8-amino-7-oxononanoate aminotransferase | 8-Amino-7-oxononanoate + S-Adenosyl-L-methionine ⇌ S-Adenosyl-4-methylthio-2-oxobutanoate + 7-8-Diaminononanoate | cytosol | 2.6.1.62 | peg_759 | -
7,8-Diaminononanoate:carbon-dioxide cyclo-ligase | ATP + 7-8-Diaminononanoate + CO2 → Dethiobiotin + Phosphate + ADP + 3 H+ | cytosol | 6.3.3.3 | peg_1440 or peg_763 | -
Biotin:CoA ligase (AMP-forming) | Biotinyl-5-AMP + PPi → BIOT + ATP + H+ | cytosol | 6.2.1.11, 6.3.4.10, 6.3.4.11 | peg_3985 | -

Genes: peg_759, peg_761, peg_1440, peg_763, peg_3985

Subsystem: Biotin metabolism